One subsystem of Model Exported from COBRA Toolbox (emilpaulitz/PCM), a genome-scale metabolic model of Arabidopsis thaliana: 7 reactions and 8 genes.

1. L-Valine:2-oxoglutarate aminotransferase, EC 2.6.1.42
   alpha-Ketoglutarate, 2-Oxoglutarate + L-Valine <=> Glutamate + 3-Methyl-2-oxobutanoate  (chloroplast)
   Genes: T459_06557
   Rhea 24813, 24814; KEGG R01214; MetaNetX MNXR96230

2. (R)-2,3-Dihydroxy-3-methylbutanoate hydro-lyase, EC 4.2.1.9
   (R)-2,3-dihydroxy-3-methylbutanoate <=> H2O, water + 3-Methyl-2-oxobutanoate  (chloroplast)
   Genes: T459_15320 or lcl_AYRZ02000005.1_prot_PHT82305.1_1759
   Rhea 20936, 20937; KEGG R04441; MetaNetX MNXR97358

3. 3-aminopropanal:NAD+ oxidoreductase, EC 1.2.1.19, 1.2.1.3, 1.2.1.5
   H2O, water + NAD+ + 3-Aminopropanal => NADH + H+, proton + beta-Alanine  (chloroplast)
   Genes: ALDH3I1 [At4g34240] or ALDH10A8 [At1g74920]
   Rhea 30695, 30696; KEGG R00904; MetaNetX MNXR152952
   Note: Imported from aragem model, gpr from Uniprot

4. (R)-2,3-dihydroxy-3-methylbutanoate:NADP+ oxidoreductase (isomerizing), EC 1.1.1.86
   NADP+ + (R)-2,3-dihydroxy-3-methylbutanoate <=> NADPH + H+, proton + 2-Acetolactate  (chloroplast)
   Genes: lcl_AYRZ02000007.1_prot_PHT76814.1_1739 or lcl_AYRZ02000009.1_prot_PHT73102.1_1539
   Rhea 22068, 22069; KEGG R04439; MetaNetX MNXR173045

5. 5,6-Dihydrouracil:NADP+ oxidoreductase, EC 1.3.1.2
   NADP+ + 5,6-Dihydrouracil <=> NADPH + H+, proton + Uracil  (chloroplast)
   Genes: PYD1 [At3g17810]
   Rhea 18093, 18094; KEGG R00978; MetaNetX MNXR198955

6. 3-ureidopropanoate amidohydrolase, EC 3.5.1.6
   H2O, water + H+, proton + 3-Ureidopropionate => CO2, carbon dioxide + Ammonia + beta-Alanine  (chloroplast)
   Genes: unknown gene
   Rhea 11184, 11185; KEGG R00905; MetaNetX MNXR96347
   Note: Evidence and GPR from Uniprot or BRENDA

7. 5,6-dihydrouracil amidohydrolase, EC 3.5.2.2
   H2O, water + 5,6-Dihydrouracil <=> 3-Ureidopropionate  (chloroplast)
   Genes: unknown gene
   Rhea 16121, 16122; KEGG R02269; MetaNetX MNXR97432
   Note: Evidence and GPR from Uniprot or BRENDA

Genes: T459_06557, lcl_AYRZ02000007.1_prot_PHT76814.1_1739, lcl_AYRZ02000009.1_prot_PHT73102.1_1539, T459_15320, lcl_AYRZ02000005.1_prot_PHT82305.1_1759, ALDH3I1, ALDH10A8, PYD1

Subsystem: Pantothenate and CoA biosynthesis